Amino sugar and nucleotide sugar metabolism in Rhodospirillum photometricum DSM 122
Subsystem of Path2Models BMID000000140490, a genome-scale metabolic model of Rhodospirillum photometricum DSM 122. It holds 22 reactions and 18 genes.
The model assigns no subsystems; reactions are grouped by the KEGG pathway of their KEGG reaction, so a group may be only a fragment of its pathway. Arrows are two-way because the pipeline did not curate directions.

1. Protein-N(pai)-phosphohistidine:sugar N(pai)-phosphotransferase (MNXR15097_i), EC 2.7.1.69
   2 H(+) + D-mannopyranose 6-phosphate(2-) + Protein histidine <-> D-mannopyranose + Protein N(pi)-phospho-L-histidine  (intracellular)
   Genes: RSPPHO_02742

2. ATP:D-mannose 6-phosphotransferase (MNXR2949_i), EC 2.7.1.1, 2.7.1.7
   H(+) + D-mannopyranose 6-phosphate(2-) + ADP <-> D-mannopyranose + ATP  (intracellular)
   Genes: RSPPHO_02742

3. UDP-glucuronate 4-epimerase (MNXR5459_i), EC 5.1.3.6
   UDP-alpha-D-galacturonate <-> UDP-alpha-D-glucuronate(3-)  (intracellular)
   Genes: RSPPHO_02502

4. UDP-glucose:NAD+ 6-oxidoreductase (MNXR24865_i), EC 1.1.1.22
   H2O + UDP-D-glucose(2-) + 2 NAD(+) <-> 3 H(+) + 2 NADH(2-) + UDP-alpha-D-glucuronate(3-)  (intracellular)
   Genes: RSPPHO_00815

5. UDP-N-acetylmuramate:NADP+ oxidoreductase (MNXR56251_i), EC 1.1.1.158
   H(+) + NADH(2-) + UDP-N-acetyl-3-O-(1-carboxylatovinyl)-alpha-D-glucosamine <-> UDP-N-acetyl-alpha-D-muramate + NAD(+)  (intracellular)
   Genes: RSPPHO_02658

6. UDP-N-acetylmuramate:NADP+ oxidoreductase (MNXR55988_i), EC 1.1.1.158
   H(+) + UDP-N-acetyl-3-O-(1-carboxylatovinyl)-alpha-D-glucosamine + NADPH <-> NADP(+) + UDP-N-acetyl-alpha-D-muramate  (intracellular)
   Genes: RSPPHO_02658

7. Phosphoenolpyruvate:UDP-N-acetyl-D-glucosamine 1-carboxyvinyl-transferase (MNXR55980_i), EC 2.5.1.7
   UDP-N-acetyl-alpha-D-glucosamine(2-) + phosphoenolpyruvate <-> UDP-N-acetyl-3-O-(1-carboxylatovinyl)-alpha-D-glucosamine + phosphate  (intracellular)
   Genes: RSPPHO_00838

8. chitobiose N-acetylglucosaminohydrolase (MNXR5635_i), EC 3.2.1.52
   N,N'-diacetylchitobiose + H2O <-> 2 N-acetyl-D-glucosamine  (intracellular)
   Genes: RSPPHO_03010

9. CDPglucose 4,6-hydro-lyase (MNXR15051_i), EC 4.2.1.45
   CDP-4-dehydro-6-deoxy-D-glucose(2-) + H2O <-> CDP-D-glucose(2-)  (intracellular)
   Genes: RSPPHO_01177

10. CTP:alpha-D-glucose-1-phosphate cytidylyltransferase (MNXR33817_i), EC 2.7.7.33
   H(+) + diphosphate(3-) + CDP-D-glucose(2-) <-> H(+) + CTP(3-) + alpha-D-glucose 1-phosphate(2-)  (intracellular)
   Genes: RSPPHO_01178

11. alpha-D-Glucose 1-phosphate 1,6-phosphomutase (MNXR34277_i), EC 5.4.2.10, 5.4.2.2, 5.4.2.5, 5.4.2.6, 5.4.2.8
   alpha-D-glucose 6-phosphate(2-) <-> alpha-D-glucose 1-phosphate(2-)  (intracellular)
   Genes: RSPPHO_00816

12. UTP:alpha-D-glucose-1-phosphate uridylyltransferase (MNXR37123_i), EC 2.7.7.9
   H(+) + diphosphate(3-) + UDP-D-glucose(2-) <-> H(+) + UTP (3-) + alpha-D-glucose 1-phosphate(2-)  (intracellular)
   Genes: RSPPHO_00814

13. ATP:alpha-D-glucose-1-phosphate adenylyltransferase (MNXR33815_i), EC 2.7.7.27
   H(+) + ATP + alpha-D-glucose 1-phosphate(2-) <-> diphosphate(3-) + ADP-D-glucose  (intracellular)
   Genes: RSPPHO_00088

14. UTP:N-acetyl-alpha-D-glucosamine-1-phosphate uridylyltransferase (MNXR5200_i), EC 2.7.7.23
   H(+) + diphosphate(3-) + UDP-N-acetyl-alpha-D-glucosamine(2-) <-> H(+) + UTP (3-) + N-acetyl-alpha-D-glucosamine 1-phosphate(2-)  (intracellular)
   Genes: RSPPHO_00190

15. Acetyl-CoA:D-glucosamine-1-phosphate N-acetyltransferase (MNXR2417_i), EC 2.3.1.157
   H(+) + CoA + N-acetyl-alpha-D-glucosamine 1-phosphate(2-) <-> acetyl-CoA(4-) + alpha-D-glucosamine 1-phosphate(1-)  (intracellular)
   Genes: RSPPHO_00190

16. D-Glucosamine 1-phosphate 1,6-phosphomutase (MNXR4183_i), EC 5.4.2.10, 5.4.2.2
   alpha-D-glucosamine 1-phosphate(1-) <-> 2-ammonio-2-deoxy-D-glucopyranose 6-phosphate(1-)  (intracellular)
   Genes: RSPPHO_03111

17. L-glutamine:D-fructose-6-phosphate isomerase (deaminating) (MNXR37162_i), EC 2.6.1.16
   L-glutamine zwitterion + beta-D-fructofuranose 6-phosphate(2-) <-> 2-ammonio-2-deoxy-D-glucopyranose 6-phosphate(1-) + L-glutamate  (intracellular)
   Genes: RSPPHO_01750 or RSPPHO_02724

18. D-glucosamine-6-phosphate aminohydrolase (ketol isomerizing) (MNXR37125_i), EC 3.5.99.6
   H2O + 2-ammonio-2-deoxy-D-glucopyranose 6-phosphate(1-) <-> NH4(+) + beta-D-fructofuranose 6-phosphate(2-)  (intracellular)
   Genes: RSPPHO_02724 or RSPPHO_01750

19. alpha-D-Glucose 6-phosphate ketol-isomerase (MNXR35757_i), EC 5.3.1.9
   beta-D-fructofuranose 6-phosphate(2-) <-> alpha-D-glucose 6-phosphate(2-)  (intracellular)
   Genes: RSPPHO_00418

20. ATP:alpha-D-glucose 6-phosphotransferase (MNXR14890_i), EC 2.7.1.1, 2.7.1.2
   H(+) + alpha-D-glucose 6-phosphate(2-) + ADP <-> ATP + alpha-D-glucose  (intracellular)
   Genes: RSPPHO_02789

21. Polyphosphate:D-glucose 6-phosphotransferase (MNXR14977_i), EC 2.7.1.63
   an oligophosphate + alpha-D-glucose <-> an oligophosphate + alpha-D-glucose 6-phosphate(2-)  (intracellular)
   Genes: RSPPHO_02789

22. ATP:D-fructose 6-phosphotransferase (MNXR35952_i), EC 2.7.1.1, 2.7.1.4
   H(+) + ADP + beta-D-fructofuranose 6-phosphate(2-) <-> beta-D-fructofuranose + ATP  (intracellular)
   Genes: RSPPHO_00683